ModelinRefCondition_btocophe_c (bgoli/cbmpy-dev): Sulfolipid Biosynthesis
Organism: an organism or community that the file does not name
10 reactions.
The model file names no subsystems; reactions are grouped by the subsystem or pathway that their identifiers have in BiGG, VMH, KEGG or MetaCyc, so a group may be only a fragment of its pathway.

1. UDP-6-sulfo-6-deoxyglucose sulfohydrolase (SQD1), EC 3.13.1.1
   H+ + UDPglucose + Sulfite -> H2O + UDP-6-sulfoquinovose  (cytosol)

2. sulfoquinovosyltransferase  (n-C18_2) (SQD2_182_9_12)
   H2O + 1,2-Diacyl-sn-glycerol (dioctadec-9-12-dienoyl, n-C18_2) + UDP-6-sulfoquinovose -> H+ + UDP + Sulfoquinovosyldiacylglycerol (n-C18_2)  (cytosol)

3. sulfoquinovosyltransferase  (n-C18_0) (SQD2_180)
   H2O + 1,2-Diacyl-sn-glycerol (dioctadecanoyl, n-C18_0) + UDP-6-sulfoquinovose -> H+ + UDP + Sulfoquinovosyldiacylglycerol (n-C18_0)  (cytosol)

4. sulfoquinovosyltransferase  (n-C18_1) (SQD2_181_9)
   H2O + 1,2-Diacyl-sn-glycerol (dioctadec-9-enoyl, n-C18_1) + UDP-6-sulfoquinovose -> H+ + UDP + Sulfoquinovosyldiacylglycerol (n-C18_1)  (cytosol)

5. sulfoquinovosyltransferase  (n-C18_4) (SQD2_184_6_9_12_15)
   H2O + 1,2-Diacyl-sn-glycerol (dioctadec-6-9-12-15-tetraenoyl, n-C18_4) + UDP-6-sulfoquinovose -> H+ + UDP + Sulfoquinovosyldiacylglycerol (n-C18_4)  (cytosol)

6. sulfoquinovosyltransferase  (n-C18_3) (SQD2_183_9_12_15)
   H2O + 1,2-Diacyl-sn-glycerol (dioctadec-9-12-15-trienoyl, n-C18_3) + UDP-6-sulfoquinovose -> H+ + UDP + Sulfoquinovosyldiacylglycerol (n-C18_3)  (cytosol)

7. sulfoquinovosyltransferase  (n-C16_1) (SQD2_161)
   H2O + 1,2-Diacyl-sn-glycerol (dihexadec-9-enoyl, n-C16_1) + UDP-6-sulfoquinovose -> H+ + UDP + Sulfoquinovosyldiacylglycerol (n-C16_1)  (cytosol)

8. sulfoquinovosyltransferase  (n-C16_0) (SQD2_160)
   H2O + 1,2-Diacyl-sn-glycerol (dihexadecanoyl, n-C16_0) + UDP-6-sulfoquinovose -> H+ + UDP + Sulfoquinovosyldiacylglycerol (n-C16_0)  (cytosol)

9. sulfoquinovosyltransferase  (n-C18_1) (SQD2_181)
   H2O + 1,2-Diacyl-sn-glycerol (dioctadec-11-enoyl, n-C18_1) + UDP-6-sulfoquinovose -> H+ + UDP + Sulfoquinovosyldiacylglycerol (n-C18_1)  (cytosol)

10. sulfoquinovosyltransferase  (n-C18_3) (SQD2_183_6_9_12)
   H2O + 1,2-Diacyl-sn-glycerol (dioctadec-6-9-12-trienoyl, n-C18_3) + UDP-6-sulfoquinovose -> H+ + UDP + Sulfoquinovosyldiacylglycerol (n-C18_3)  (cytosol)